One subsystem of AGORA2 Lachnospiraceae bacterium 7 1 58FAA, a genome-scale metabolic model of Lachnospiraceae bacterium 7 1 58FAA, version 2.01: 14 reactions and 16 genes.
Reactions are grouped by the subsystem they have in other AGORA2 strains.

1. aspartate kinase, irreversible
   L-aspartate + ATP → 4-Phospho-L-aspartate + ADP  (cytoplasm)
   Genes: HMPREF0995_RS18865

2. aspartate-semialdehyde dehydrogenase, EC 1.2.1.11
   L-Aspartate 4-semialdehyde + Nicotinamide adenine dinucleotide phosphate + hydrogenphosphate ⇌ 4-Phospho-L-aspartate + proton + Nicotinamide adenine dinucleotide phosphate - reduced  (cytoplasm)
   Genes: HMPREF0995_RS01340

3. homoserine dehydrogenase (NADH), EC 1.1.1.3
   L-homoserine + Nicotinamide adenine dinucleotide ⇌ L-Aspartate 4-semialdehyde + proton + Nicotinamide adenine dinucleotide - reduced  (cytoplasm)
   Genes: HMPREF0995_RS18870

4. homoserine dehydrogenase (NADPH), EC 1.1.1.3
   L-homoserine + Nicotinamide adenine dinucleotide phosphate ⇌ L-Aspartate 4-semialdehyde + proton + Nicotinamide adenine dinucleotide phosphate - reduced  (cytoplasm)
   Genes: HMPREF0995_RS18870

5. homoserine kinase, EC 2.7.1.39
   ATP + L-homoserine → ADP + proton + O-phosphonato-L-homoserine(2-)  (cytoplasm)
   Genes: HMPREF0995_RS20365

6. Threonine Synthase, EC 4.2.3.1
   Water + O-phosphonato-L-homoserine(2-) → hydrogenphosphate + L-threonine  (cytoplasm)
   Genes: HMPREF0995_RS01890

7. Threonine Aldolase, EC 4.1.2.5
   L-threonine ⇌ Acetaldehyde + Glycine  (cytoplasm)
   Genes: HMPREF0995_RS17110

8. glycine-cleavage complex, EC 1.4.4.2
   Glycine + proton + Lipoylprotein → S-Aminomethyldihydrolipoylprotein + Carbon dioxide  (cytoplasm)
   Genes: HMPREF0995_RS13975 or HMPREF0995_RS13980

9. glycine cleavage complex, EC 2.1.2.10
   S-Aminomethyldihydrolipoylprotein + 5,6,7,8-Tetrahydrofolate → Dihydrolipolprotein + 5,10-Methylenetetrahydrofolate + Ammonium  (cytoplasm)
   Genes: HMPREF0995_RS13985 and HMPREF0995_RS13990

10. glycine-cleavage complex, EC 1.8.1.4
   Dihydrolipolprotein + Nicotinamide adenine dinucleotide → proton + Lipoylprotein + Nicotinamide adenine dinucleotide - reduced  (cytoplasm)
   Genes: (unknown gene and HMPREF0995_RS13985) or (HMPREF0995_RS13980 and HMPREF0995_RS13985 and HMPREF0995_RS13975)

11. Glycine Hydroxymethyltransferase, Reversible, EC 2.1.2.1
   L-serine + 5,6,7,8-Tetrahydrofolate ⇌ Glycine + Water + 5,10-Methylenetetrahydrofolate  (cytoplasm)
   Genes: HMPREF0995_RS00710

12. 3-Phospho-D-glycerateNAD+ 2-oxidoreductase, EC 1.1.1.95
   3-Phospho-D-glycerate + Nicotinamide adenine dinucleotide ⇌ 3-phosphonatooxypyruvate(3-) + proton + Nicotinamide adenine dinucleotide - reduced  (cytoplasm)
   Genes: HMPREF0995_RS26645 or HMPREF0995_RS13680 or HMPREF0995_RS03440

13. Phosphoserine Transaminase, EC 2.6.1.52
   3-phosphonatooxypyruvate(3-) + L-glutamate → 2-Oxoglutarate + O-Phospho-L-serine  (cytoplasm)
   Genes: HMPREF0995_RS26640

14. Phosphoserine Phosphatase (L-Serine), EC 3.1.3.3
   Water + O-Phospho-L-serine → hydrogenphosphate + L-serine  (cytoplasm)
   Genes: HMPREF0995_RS04080 or HMPREF0995_RS20365

Subsystem: Glycine, serine, alanine, and threonine metabolism